itaconate biosynthesis I in Klebsiella pneumoniae subsp. pneumoniae MGH 78578
Subsystem of KpSC_pan_metabolic_model_v2 (lazzarigioele/paper_gempipe), a genome-scale metabolic model of Klebsiella pneumoniae subsp. pneumoniae MGH 78578. It holds 1 reaction.
The model file names no subsystems; reactions are grouped by the subsystem or pathway that their identifiers have in BiGG, VMH, KEGG or MetaCyc, so a group may be only a fragment of its pathway.

Boundary reactions, extracellular space, leaves the system: Cis-Aconitate.